Biosynthesis of cofactors - Burkholderia pseudomallei A79A (part 2 of 2)
KEGG pathway bpso01240
Organism: Burkholderia pseudomallei A79A (Prokaryotes > Bacteria > Betaproteobacteria > Burkholderia)
Projected from a reference pathway through KEGG orthologs, so not all of it need apply to this organism.

Cobalamin biosynthesis, anaerobic, uroporphyrinogen III => sirohydrochlorin => cobyrinate a,c-diamide (module M00924, partly present)
11) Cobalt-precorrin 7 => Cobalt-precorrin 8. Cobalt-precorrin 7 + S-Adenosyl-L-methionine <=> Cobalt-precorrin 8 + S-Adenosyl-L-homocysteine (R07775, EC 2.1.1.289). Catalysed by precorrin-6B C5,15-methyltransferase / cobalt-precorrin-6B C5,C15-methyltransferase: cbiT.
12) Cobalt-precorrin 8 <=> Cobyrinate (R05814, EC 5.4.99.60). Catalysed by precorrin-8X/cobalt-precorrin-8 methylmutase: X996_2475.
13) Cobyrinate => Cob(II)yrinate a,c diamide. Cobyrinate + 2 L-Glutamine + 2 ATP + 2 H2O <=> Cob(II)yrinate a,c diamide + 2 L-Glutamate + 2 ADP + 2 Orthophosphate (R05815, EC 6.3.5.11). Catalysed by cobyrinic acid a,c-diamide synthase: X996_2488.

Cobalamin biosynthesis, aerobic, uroporphyrinogen III => precorrin 2 => cobyrinate a,c-diamide (module M00925, partly present)
1) Uroporphyrinogen III => Precorrin 2. Reaction R03194 (cobA, X996_3185), as in step 1 of module M00924.
2) Precorrin 2 => Precorrin 3A. S-Adenosyl-L-methionine + Precorrin 2 <=> S-Adenosyl-L-homocysteine + Precorrin 3A + H+ (R03948, EC 2.1.1.130). Catalysed by precorrin-2/cobalt-factor-2 C20-methyltransferase: cobI.
3) Precorrin 3A => Precorrin 3B. Precorrin 3A + Oxygen + NADH + H+ <=> Precorrin 3B + NAD+ + H2O (R05217, EC 1.14.13.83). Catalysed by precorrin-3B synthase: cobG (X996_2474).
4) Precorrin 3B => Precorrin 4. S-Adenosyl-L-methionine + Precorrin 3B <=> S-Adenosyl-L-homocysteine + Precorrin 4 (R05180, EC 2.1.1.131). Catalysed by cobalt-precorrin 5A hydrolase / cobalt-factor III methyltransferase / precorrin-3B C17-methyltransferase: cobJ.
5) Precorrin 4 => Precorrin 5. S-Adenosyl-L-methionine + Precorrin 4 <=> S-Adenosyl-L-homocysteine + Precorrin 5 (R05181, EC 2.1.1.133). Catalysed by precorrin-4/cobalt-precorrin-4 C11-methyltransferase: cobM.
6) Precorrin 5 => Precorrin 6X. Reaction R05219. No gene is listed for this step.
7) Precorrin 6X => Precorrin 6Y. Precorrin 6Y + NADP+ <=> Precorrin 6X + NADPH + H+ (R05150, EC 1.3.1.54). Catalysed by precorrin-6A/cobalt-precorrin-6A reductase: X996_2471.
8) Precorrin 6Y => Precorrin 8X. 2 S-Adenosyl-L-methionine + Precorrin 6Y <=> 2 S-Adenosyl-L-homocysteine + Precorrin 8X + CO2 (R05149, EC 2.1.1.132). Catalysed by precorrin-6B C5,15-methyltransferase / cobalt-precorrin-6B C5,C15-methyltransferase: cbiT.
9) Precorrin 8X <=> Hydrogenobyrinate (R05177, EC 5.4.99.61). Catalysed by precorrin-8X/cobalt-precorrin-8 methylmutase: X996_2475.
10) Hydrogenobyrinate => Hydrogenobyrinate a,c diamide. Hydrogenobyrinate + 2 L-Glutamine + 2 ATP + 2 H2O <=> Hydrogenobyrinate a,c diamide + 2 Orthophosphate + 2 L-Glutamate + 2 ADP (R05224, EC 6.3.5.9). Catalysed by cobyrinic acid a,c-diamide synthase: X996_2488.
11) Hydrogenobyrinate a,c diamide => Cob(II)yrinate a,c diamide. Hydrogenobyrinate a,c diamide + Cobalt ion + ATP + H2O <=> Cob(II)yrinate a,c diamide + Orthophosphate + ADP + H+ (R05227, EC 6.6.1.2). Catalysed by cobaltochelatase CobN: cobN (X996_2483).

Pimeloyl-ACP biosynthesis, BioC-BioH pathway, malonyl-ACP => pimeloyl-ACP (module M00572, partly present)
1) Malonyl-[acyl-carrier protein] => Malonyl-[acp] methyl ester. S-Adenosyl-L-methionine + Malonyl-[acyl-carrier protein] <=> S-Adenosyl-L-homocysteine + Malonyl-[acp] methyl ester (R09543, EC 2.1.1.197). Catalysed by malonyl-CoA O-methyltransferase: X996_227.
2) Malonyl-[acp] methyl ester => 3-Ketoglutaryl-[acp] methyl ester. Malonyl-[acp] methyl ester + Malonyl-[acyl-carrier protein] <=> 3-Ketoglutaryl-[acp] methyl ester + CO2 + Acyl-carrier protein (R10115, EC 2.3.1.179). Catalysed by 3-oxoacyl-[acyl-carrier-protein] synthase II: fabF (X996_1723).
3) 3-Ketoglutaryl-[acp] methyl ester => 3-Hydroxyglutaryl-[acp] methyl ester. 3-Ketoglutaryl-[acp] methyl ester + NADPH + H+ <=> 3-Hydroxyglutaryl-[acp] methyl ester + NADP+ (R10116, EC 1.1.1.100). Catalysed by 3-oxoacyl-[acyl-carrier protein] reductase: fabG (X996_1721), X996_3051, X996_3182, X996_3949, X996_4102, X996_4459.
4) 3-Hydroxyglutaryl-[acp] methyl ester => Enoylglutaryl-[acp] methyl ester. 3-Hydroxyglutaryl-[acp] methyl ester <=> Enoylglutaryl-[acp] methyl ester + H2O (R10117, EC 4.2.1.59). Catalysed by 3-hydroxyacyl-[acyl-carrier-protein] dehydratase: fabZ (X996_2022).
5) Enoylglutaryl-[acp] methyl ester => Glutaryl-[acp] methyl ester. Enoylglutaryl-[acp] methyl ester + NADPH + H+ <=> Glutaryl-[acp] methyl ester + NADP+ (R10118, EC 1.3.1.10). Catalysed by enoyl-[acyl-carrier protein] reductase I: fabI (X996_1962), X996_3907.
6) Glutaryl-[acp] methyl ester => 3-Ketopimeloyl-[acp] methyl ester. Glutaryl-[acp] methyl ester + Malonyl-[acyl-carrier protein] <=> 3-Ketopimeloyl-[acp] methyl ester + CO2 + Acyl-carrier protein (R10119, EC 2.3.1.179). Catalysed by 3-oxoacyl-[acyl-carrier-protein] synthase II: fabF.
7) 3-Ketopimeloyl-[acp] methyl ester => 3-Hydroxypimeloyl-[acp] methyl ester. 3-Ketopimeloyl-[acp] methyl ester + NADPH + H+ <=> 3-Hydroxypimeloyl-[acp] methyl ester + NADP+ (R10120, EC 1.1.1.100). Catalysed by 3-oxoacyl-[acyl-carrier protein] reductase: fabG, X996_3051, X996_3182, X996_3949, X996_4102, X996_4459.
8) 3-Hydroxypimeloyl-[acp] methyl ester => Enoylpimeloyl-[acp] methyl ester. 3-Hydroxypimeloyl-[acp] methyl ester <=> Enoylpimeloyl-[acp] methyl ester + H2O (R10121, EC 4.2.1.59). Catalysed by 3-hydroxyacyl-[acyl-carrier-protein] dehydratase: fabZ.
9) Enoylpimeloyl-[acp] methyl ester => Pimeloyl-[acyl-carrier protein] methyl ester. Enoylpimeloyl-[acp] methyl ester + NADPH + H+ <=> Pimeloyl-[acyl-carrier protein] methyl ester + NADP+ (R10122, EC 1.3.1.10). Catalysed by enoyl-[acyl-carrier protein] reductase I: fabI, X996_3907.
10) Pimeloyl-[acyl-carrier protein] methyl ester => Pimeloyl-[acyl-carrier protein]. Reaction R09725. No gene is listed for this step.

Riboflavin biosynthesis, plants and bacteria, GTP => riboflavin/FMN/FAD (module M00125, partly present)
1) GTP => 2,5-Diamino-6-(5-phospho-D-ribosylamino)pyrimidin-4(3H)-one. GTP + 4 H2O <=> Formate + 2,5-Diamino-6-(5-phospho-D-ribosylamino)pyrimidin-4(3H)-one + 2 Orthophosphate (R00425, EC 3.5.4.25). Catalysed by GTP cyclohydrolase II: ribA (X996_4120), X996_4322; 3,4-dihydroxy 2-butanone 4-phosphate synthase / GTP cyclohydrolase II: ribB (X996_1540).
2) 2,5-Diamino-6-(5-phospho-D-ribosylamino)pyrimidin-4(3H)-one => 5-Amino-6-(5'-phosphoribosylamino)uracil. 2,5-Diamino-6-(5-phospho-D-ribosylamino)pyrimidin-4(3H)-one + H2O <=> 5-Amino-6-(5'-phosphoribosylamino)uracil + Ammonia (R03459, EC 3.5.4.26). Catalysed by diaminohydroxyphosphoribosylaminopyrimidine deaminase / 5-amino-6-(5-phosphoribosylamino)uracil reductase: ribD (X996_1542), ribD (X996_4326).
3) 5-Amino-6-(5'-phosphoribosylamino)uracil => 5-Amino-6-(5'-phospho-D-ribitylamino)uracil. 5-Amino-6-(5'-phospho-D-ribitylamino)uracil + NADP+ <=> 5-Amino-6-(5'-phosphoribosylamino)uracil + NADPH + H+ (R03458, EC 1.1.1.193). Catalysed by diaminohydroxyphosphoribosylaminopyrimidine deaminase / 5-amino-6-(5-phosphoribosylamino)uracil reductase: ribD.
4) 5-Amino-6-(5'-phospho-D-ribitylamino)uracil => 5-Amino-6-(1-D-ribitylamino)uracil. Reaction R07280. No gene is listed for this step.
5) New starting compound: D-Ribulose 5-phosphate => L-3,4-Dihydroxybutan-2-one 4-phosphate. D-Ribulose 5-phosphate <=> L-3,4-Dihydroxybutan-2-one 4-phosphate + Formate (R07281, EC 4.1.99.12). Catalysed by 3,4-dihydroxy 2-butanone 4-phosphate synthase: ribB (X996_22); 3,4-dihydroxy 2-butanone 4-phosphate synthase / GTP cyclohydrolase II: ribB.
6) 5-Amino-6-(1-D-ribitylamino)uracil + L-3,4-Dihydroxybutan-2-one 4-phosphate => 6,7-Dimethyl-8-(D-ribityl)lumazine. 5-Amino-6-(1-D-ribitylamino)uracil + L-3,4-Dihydroxybutan-2-one 4-phosphate <=> 6,7-Dimethyl-8-(D-ribityl)lumazine + 2 H2O + Orthophosphate (R04457, EC 2.5.1.78). Catalysed by 6,7-dimethyl-8-ribityllumazine synthase: ribH (X996_1539).
7) 6,7-Dimethyl-8-(D-ribityl)lumazine => Riboflavin. 2 6,7-Dimethyl-8-(D-ribityl)lumazine <=> Riboflavin + 5-Amino-6-(1-D-ribitylamino)uracil (R00066, EC 2.5.1.9). Catalysed by riboflavin synthase: ribE (X996_1541).
8) Riboflavin => FMN. ATP + Riboflavin <=> ADP + FMN (R00549, EC 2.7.1.26). Catalysed by riboflavin kinase / FMN adenylyltransferase: ribF (X996_3291).
9) FMN => FAD. ATP + FMN <=> Diphosphate + FAD (R00161, EC 2.7.7.2). Catalysed by riboflavin kinase / FMN adenylyltransferase: ribF.

Heme biosynthesis, bacteria, glutamyl-tRNA => coproporphyrin III => heme (module M00926, partly present)
1) L-Glutamyl-tRNA(Glu) => (S)-4-Amino-5-oxopentanoate. Reaction R04109 (hemA), as in step 2 of module M00121.
2) (S)-4-Amino-5-oxopentanoate => 5-Aminolevulinate. Reaction R02272 (hemL, X996_5337), as in step 3 of module M00121.
3) 5-Aminolevulinate => Porphobilinogen. Reaction R00036 (X996_936), as in step 4 of module M00121.
4) Porphobilinogen => Hydroxymethylbilane. Reaction R00084 (hemC), as in step 5 of module M00121.
5) Hydroxymethylbilane => Uroporphyrinogen III. Reaction R03165 (X996_3185), as in step 6 of module M00121.
6) Uroporphyrinogen III => Coproporphyrinogen III. Reaction R03197 (hemE), as in step 7 of module M00121.
7) Coproporphyrinogen III => Coproporphyrin III. Coproporphyrinogen III + 3 Oxygen <=> Coproporphyrin III + 3 Hydrogen peroxide (R04178, EC 1.3.3.15). Catalysed by protoporphyrinogen/coproporphyrinogen III oxidase: X996_4484.
8) Coproporphyrin III => Fe-coproporphyrin III. Fe-coproporphyrin III + 2 H+ <=> Coproporphyrin III + Fe2+ (R11329, EC 4.99.1.9). Catalysed by protoporphyrin/coproporphyrin ferrochelatase: hemH.
9) Fe-coproporphyrin III => Heme. Reaction R11522. No gene is listed for this step.

NAD biosynthesis, tryptophan => quinolinate => NAD (module M00912, partly present)
1) L-Tryptophan => L-Formylkynurenine. L-Tryptophan + Oxygen <=> L-Formylkynurenine (R00678, EC 1.13.11.11). Catalysed by tryptophan 2,3-dioxygenase: kynA (X996_3356).
2) L-Formylkynurenine => L-Kynurenine. L-Formylkynurenine + H2O <=> Formate + L-Kynurenine (R01959, EC 3.5.1.9). Catalysed by arylformamidase: X996_2780; arylformamidase: kynB (X996_3354).
3) L-Kynurenine => 3-Hydroxy-L-kynurenine. Reaction R01960. No gene is listed for this step.
4) 3-Hydroxy-L-kynurenine => 3-Hydroxyanthranilate. 3-Hydroxy-L-kynurenine + H2O <=> 3-Hydroxyanthranilate + L-Alanine (R02668, EC 3.7.1.3). Catalysed by kynureninase: kynU (X996_3355).
5) 3-Hydroxyanthranilate => 2-Amino-3-carboxymuconate semialdehyde. Reaction R02665. No gene is listed for this step.
6) 2-Amino-3-carboxymuconate semialdehyde => Quinolinate. Quinolinate + H2O <=> 2-Amino-3-carboxymuconate semialdehyde (R04293). Non-enzymatic.
7) Quinolinate => Nicotinate D-ribonucleotide. Reaction R03348 (nadC), as in step 3 of module M00115.
8) Nicotinate D-ribonucleotide => Deamino-NAD+. Reaction R03005 (X996_3056), as in step 4 of module M00115.
9) Deamino-NAD+ => NAD+. Reaction R00189 (nadE), as in step 5 of module M00115. Alternatively: Reaction R00257 (nadE), as in step 5 of module M00115.

De novo pyrimidine biosynthesis, glutamine (+ PRPP) => UMP (module M00051, partly present)
1) L-Glutamine => Carbamoyl phosphate. 2 ATP + L-Glutamine + HCO3- + H2O <=> 2 ADP + Orthophosphate + L-Glutamate + Carbamoyl phosphate (R00575, EC 6.3.5.5). Catalysed by carbamoyl-phosphate synthase large subunit: carB (X996_2853); carbamoyl-phosphate synthase small subunit: carA (X996_2855).
2) Carbamoyl phosphate => N-Carbamoyl-L-aspartate. Carbamoyl phosphate + L-Aspartate <=> Orthophosphate + N-Carbamoyl-L-aspartate (R01397, EC 2.1.3.2). Catalysed by aspartate carbamoyltransferase catalytic subunit: pyrB (X996_1470), pyrB (X996_4406).
3) N-Carbamoyl-L-aspartate => (S)-Dihydroorotate. (S)-Dihydroorotate + H2O <=> N-Carbamoyl-L-aspartate (R01993, EC 3.5.2.3). Catalysed by dihydroorotase: pyrC (X996_1241), pyrC (X996_1471).
4) (S)-Dihydroorotate => Orotate. (S)-Dihydroorotate + Quinone <=> Orotate + Hydroquinone (R01868, EC 1.3.5.2). Catalysed by dihydroorotate dehydrogenase: pyrD (X996_2588).
5) Orotate + 5-Phospho-alpha-D-ribose 1-diphosphate => Orotidine 5'-phosphate. Orotidine 5'-phosphate + Diphosphate <=> Orotate + 5-Phospho-alpha-D-ribose 1-diphosphate (R01870, EC 2.4.2.10). Catalysed by orotate phosphoribosyltransferase: pyrE (X996_861).
6) Orotidine 5'-phosphate => UMP. Orotidine 5'-phosphate <=> UMP + CO2 (R00965, EC 4.1.1.23). Catalysed by orotidine-5'-phosphate decarboxylase: pyrF (X996_1192).

Thiamine biosynthesis, prokaryotes, AIR (+ DXP/glycine) => TMP/TPP (module M00895, partly present)
1) Sulfur-carrier protein => Adenylyl-[sulfur-carrier protein]. Reaction R07459. No gene is listed for this step.
2) Adenylyl-[sulfur-carrier protein] => Thiocarboxy-[sulfur-carrier protein]. Reaction R07461. No gene is listed for this step.
3) New starting compound: Glycine => Iminoglycine. Glycine + Oxygen <=> Iminoglycine + Hydrogen peroxide (R07463, EC 1.4.3.19). Catalysed by glycine oxidase: X996_966.
4) 1-Deoxy-D-xylulose 5-phosphate + Iminoglycine + Thiocarboxy-[sulfur-carrier protein] => 2-[(2R,5Z)-2-Carboxy-4-methylthiazol-5(2H)-ylidene]ethyl phosphate. 1-Deoxy-D-xylulose 5-phosphate + Iminoglycine + Thiocarboxy-[sulfur-carrier protein] <=> 2-[(2R,5Z)-2-Carboxy-4-methylthiazol-5(2H)-ylidene]ethyl phosphate + Sulfur-carrier protein + 2 H2O (R10247, EC 2.8.1.10). Catalysed by thiazole synthase: X996_968.
5) 2-[(2R,5Z)-2-Carboxy-4-methylthiazol-5(2H)-ylidene]ethyl phosphate => 2-(2-Carboxy-4-methylthiazol-5-yl)ethyl phosphate. Reaction R09977. No gene is listed for this step.
6) New starting compound: Aminoimidazole ribotide => 4-Amino-2-methyl-5-(phosphooxymethyl)pyrimidine. Aminoimidazole ribotide + S-Adenosyl-L-methionine <=> 4-Amino-2-methyl-5-(phosphooxymethyl)pyrimidine + 5'-Deoxyadenosine + L-Methionine + Formate + CO (R03472, EC 4.1.99.17). Catalysed by phosphomethylpyrimidine synthase: thiC (X996_2921).
7) 4-Amino-2-methyl-5-(phosphooxymethyl)pyrimidine => 4-Amino-5-hydroxymethyl-2-methylpyrimidine diphosphate. ATP + 4-Amino-2-methyl-5-(phosphooxymethyl)pyrimidine <=> ADP + 4-Amino-5-hydroxymethyl-2-methylpyrimidine diphosphate (R04509, EC 2.7.4.7). Catalysed by hydroxymethylpyrimidine/phosphomethylpyrimidine kinase: X996_1464, thiD (X996_1990), thiD (X996_4305).
8) 4-Amino-5-hydroxymethyl-2-methylpyrimidine diphosphate + 2-(2-Carboxy-4-methylthiazol-5-yl)ethyl phosphate => Thiamin monophosphate. 4-Amino-5-hydroxymethyl-2-methylpyrimidine diphosphate + 2-(2-Carboxy-4-methylthiazol-5-yl)ethyl phosphate <=> Thiamin monophosphate + Diphosphate + CO2 (R10712, EC 2.5.1.3). Catalysed by thiamine-phosphate pyrophosphorylase: X996_5742, thiE (X996_969).
9) Thiamin monophosphate => Thiamin diphosphate. ATP + Thiamin monophosphate <=> ADP + Thiamin diphosphate (R00617, EC 2.7.4.16). Catalysed by thiamine-monophosphate kinase: thiL (X996_1195).

Pyridoxal phosphate biosynthesis, erythrose-4P => pyridoxal-P (module M00124, partly present)
1) D-Erythrose 4-phosphate <=> 4-Phospho-D-erythronate. Reaction R01825. No gene is listed for this step.
2) 4-Phospho-D-erythronate <=> 2-Oxo-3-hydroxy-4-phosphobutanoate. Reaction R04210. No gene is listed for this step.
3) 2-Oxo-3-hydroxy-4-phosphobutanoate <=> O-Phospho-4-hydroxy-L-threonine. O-Phospho-4-hydroxy-L-threonine + 2-Oxoglutarate <=> 2-Oxo-3-hydroxy-4-phosphobutanoate + L-Glutamate (R05085, EC 2.6.1.52). Catalysed by phosphoserine aminotransferase: serC (X996_1637), serC (X996_1948).
4) O-Phospho-4-hydroxy-L-threonine => 2-Amino-3-oxo-4-phosphonooxybutyrate. O-Phospho-4-hydroxy-L-threonine + NAD+ <=> 2-Amino-3-oxo-4-phosphonooxybutyrate + NADH + H+ (R05681, EC 1.1.1.262). Catalysed by 4-hydroxythreonine-4-phosphate dehydrogenase: pdxA (X996_40).
5) 2-Amino-3-oxo-4-phosphonooxybutyrate => 3-Amino-2-oxopropyl phosphate. 2-Amino-3-oxo-4-phosphonooxybutyrate <=> 3-Amino-2-oxopropyl phosphate + CO2 (R07406, EC 1.1.1.262). Catalysed by 4-hydroxythreonine-4-phosphate dehydrogenase: pdxA.
6) 3-Amino-2-oxopropyl phosphate => Pyridoxine phosphate. 3-Amino-2-oxopropyl phosphate + 1-Deoxy-D-xylulose 5-phosphate <=> Pyridoxine phosphate + Orthophosphate + 2 H2O (R05838, EC 2.6.99.2). Catalysed by pyridoxine 5-phosphate synthase: pdxJ (X996_1735).
7) Pyridoxine phosphate => Pyridoxal phosphate. Pyridoxine phosphate + Oxygen <=> Hydrogen peroxide + Pyridoxal phosphate (R00278, EC 1.4.3.5). Catalysed by pyridoxamine 5'-phosphate oxidase: pdxH (X996_3348).

C1-unit interconversion, prokaryotes (module M00140, partly present)
1) Tetrahydrofolate => 5,10-Methylenetetrahydrofolate. 5,10-Methylenetetrahydrofolate + Glycine + H2O <=> Tetrahydrofolate + L-Serine (R00945, EC 2.1.2.1). Catalysed by glycine hydroxymethyltransferase: X996_1401, glyA2 (X996_3726).
2) 5,10-Methylenetetrahydrofolate <=> 5,10-Methenyltetrahydrofolate. 5,10-Methylenetetrahydrofolate + NADP+ <=> 5,10-Methenyltetrahydrofolate + NADPH (R01220, EC 1.5.1.5). Catalysed by methylenetetrahydrofolate dehydrogenase (NADP+) / methenyltetrahydrofolate cyclohydrolase: X996_1863.
3) 5,10-Methenyltetrahydrofolate <=> 10-Formyltetrahydrofolate. 5,10-Methenyltetrahydrofolate + H2O <=> 10-Formyltetrahydrofolate + H+ (R01655, EC 3.5.4.9). Catalysed by methylenetetrahydrofolate dehydrogenase (NADP+) / methenyltetrahydrofolate cyclohydrolase: X996_1863.
4) 10-Formyltetrahydrofolate => Tetrahydrofolate. Reaction R00943. No gene is listed for this step.

Further reactions
Demethylmenaquinol => Menaquinol. Demethylmenaquinol + S-Adenosyl-L-methionine <=> Menaquinol + S-Adenosyl-L-homocysteine (R09736, EC 2.1.1.163). Catalysed by demethylmenaquinone methyltransferase / 2-methoxy-6-polyprenyl-1,4-benzoquinol methylase: X996_63.
D-Glucose 1-phosphate => UDP-glucose. UTP + D-Glucose 1-phosphate <=> Diphosphate + UDP-glucose (R00289, EC 2.7.7.9). Catalysed by UTP--glucose-1-phosphate uridylyltransferase: galU (X996_1390), galU (X996_2706), galU (X996_5866).
UDP-glucose => UDP-glucuronate. UDP-glucose + H2O + 2 NAD+ <=> UDP-glucuronate + 2 NADH + 2 H+ (R00286, EC 1.1.1.22). Catalysed by UDPglucose 6-dehydrogenase: X996_1645, X996_5702.
L-Gulonate => L-Gulono-1,4-lactone. L-Gulono-1,4-lactone + H2O <=> L-Gulonate (R02933, EC 3.1.1.17). Catalysed by gluconolactonase: X996_5106.
Thiamin monophosphate => Thiamine. Thiamin monophosphate + H2O <=> Thiamine + Orthophosphate (R02135, EC 3.1.3.1). Catalysed by alkaline phosphatase: X996_317, X996_318.
3-Aminopropanal => beta-Alanine. 3-Aminopropanal + NAD+ + H2O <=> beta-Alanine + NADH + H+ (R00904, EC 1.2.1.3). Catalysed by aldehyde dehydrogenase (NAD+): X996_2257, X996_3181.
8-Amino-7-(carboxyamino)nonanoate => Dethiobiotin. 8-Amino-7-(carboxyamino)nonanoate + ATP <=> Dethiobiotin + ADP + Orthophosphate (R12934, EC 6.3.3.3). Catalysed by dethiobiotin synthetase: bioD.
Chorismate => 4-Amino-4-deoxychorismate. Chorismate + L-Glutamine <=> 4-Amino-4-deoxychorismate + L-Glutamate (R01716, EC 2.6.1.85). Catalysed by para-aminobenzoate synthetase / 4-amino-4-deoxychorismate lyase: pabB (X996_1333).
4-Amino-4-deoxychorismate => 4-Aminobenzoate. 4-Amino-4-deoxychorismate <=> 4-Aminobenzoate + Pyruvate (R05553, EC 4.1.3.38). Catalysed by para-aminobenzoate synthetase / 4-amino-4-deoxychorismate lyase: pabB.
Phylloquinone => Phylloquinol. Phylloquinone + NADH + H+ <=> Phylloquinol + NAD+ (R03816, EC 1.6.5.2). Catalysed by NAD(P)H dehydrogenase (quinone): X996_4942; NAD(P)H dehydrogenase (quinone): wrbA (X996_2691), X996_859.
Heme => Heme O. Heme + H2O + trans,trans-Farnesyl diphosphate <=> Heme O + Diphosphate (R07411, EC 2.5.1.141). Catalysed by heme o synthase: cyoE (X996_216).
Heme O => Heme A. Heme O + H2O + 2 Acceptor <=> Heme A + 2 Reduced acceptor (R07412, EC 1.17.99.9). Catalysed by heme a synthase: X996_217.
GTP => 7,8-Dihydroneopterin 3'-triphosphate. GTP + H2O <=> 7,8-Dihydroneopterin 3'-triphosphate + Formate (R00424, EC 3.5.4.16). Catalysed by GTP cyclohydrolase IA: X996_3545, X996_4451, folE; GTP cyclohydrolase IB: folE2.
7,8-Dihydroneopterin 3'-triphosphate => 6-Pyruvoyltetrahydropterin. 7,8-Dihydroneopterin 3'-triphosphate <=> 6-Pyruvoyltetrahydropterin + Triphosphate (R04286, EC 4.2.3.12). Catalysed by 6-pyruvoyltetrahydropterin/6-carboxytetrahydropterin synthase: queD (X996_533).
4-Methyl-5-(2-phosphooxyethyl)thiazole + 4-Amino-5-hydroxymethyl-2-methylpyrimidine diphosphate => Thiamin monophosphate. 4-Amino-5-hydroxymethyl-2-methylpyrimidine diphosphate + 4-Methyl-5-(2-phosphooxyethyl)thiazole <=> Diphosphate + Thiamin monophosphate (R03223, EC 2.5.1.3). Catalysed by thiamine-phosphate pyrophosphorylase: X996_5742, thiE.
Menaquinone => Menaquinol. Menaquinone + H+ + NADH <=> Menaquinol + NAD+ (R02964, EC 1.6.5.2). Catalysed by NAD(P)H dehydrogenase (quinone): X996_4942; NAD(P)H dehydrogenase (quinone): wrbA, X996_859.
NAD+ => NADP+. ATP + NAD+ <=> ADP + NADP+ (R00104, EC 2.7.1.23). Catalysed by NAD+ kinase: X996_1325.
Dihydrofolate <=> Folate. Dihydrofolate + NAD+ <=> Folate + NADH + H+ (R02235, EC 1.5.1.3). Catalysed by dihydrofolate reductase: X996_1680.
Folate => Tetrahydrofolate. Tetrahydrofolate + 2 NAD+ <=> Folate + 2 NADH + 2 H+ (R00937, EC 1.5.1.3). Catalysed by dihydrofolate reductase: X996_1680.
Tetrahydrofolate <=> THF-L-glutamate. ATP + Tetrahydrofolate + L-Glutamate <=> ADP + Orthophosphate + THF-L-glutamate (R00942, EC 6.3.2.17). Catalysed by dihydrofolate synthase / folylpolyglutamate synthase: folC.
Folate => Tetrahydrofolate. Tetrahydrofolate + 2 NADP+ <=> Folate + 2 NADPH + 2 H+ (R00940, EC 1.5.1.3). Catalysed by dihydrofolate reductase: X996_1680.
Dihydrofolate <=> Folate. Dihydrofolate + NADP+ <=> Folate + NADPH + H+ (R02236, EC 1.5.1.3). Catalysed by dihydrofolate reductase: X996_1680.
4-Amino-5-hydroxymethyl-2-methylpyrimidine => 4-Amino-2-methyl-5-(phosphooxymethyl)pyrimidine. ATP + 4-Amino-5-hydroxymethyl-2-methylpyrimidine <=> ADP + 4-Amino-2-methyl-5-(phosphooxymethyl)pyrimidine (R03471, EC 2.7.1.49). Catalysed by hydroxymethylpyrimidine/phosphomethylpyrimidine kinase: X996_1464, thiD.
5-(2-Hydroxyethyl)-4-methylthiazole => 4-Methyl-5-(2-phosphooxyethyl)thiazole. ATP + 5-(2-Hydroxyethyl)-4-methylthiazole <=> ADP + 4-Methyl-5-(2-phosphooxyethyl)thiazole (R04448, EC 2.7.1.50). Catalysed by hydroxyethylthiazole kinase: X996_4336.
Enzyme N6-(dihydrolipoyl)lysine <=> Enzyme N6-(lipoyl)lysine. Enzyme N6-(dihydrolipoyl)lysine + NAD+ <=> Enzyme N6-(lipoyl)lysine + NADH + H+ (R07618, EC 1.8.1.4). Catalysed by dihydrolipoyl dehydrogenase: lpdA (X996_1868), lpdA (X996_2631), lpdA (X996_5231).
Pyridoxal <=> Pyridoxal phosphate. ATP + Pyridoxal <=> ADP + Pyridoxal phosphate (R00174, EC 2.7.1.35). Catalysed by pyridoxine kinase: X996_1762.
L-Methionine => S-Adenosyl-L-methionine. Orthophosphate + Diphosphate + S-Adenosyl-L-methionine <=> ATP + L-Methionine + H2O (R00177, EC 2.5.1.6). Catalysed by S-adenosylmethionine synthetase: metK (X996_499).
Nicotinamide => Nicotinate. Nicotinamide + H2O <=> Nicotinate + Ammonia (R01268, EC 3.5.1.19). Catalysed by nicotinamidase/pyrazinamidase: X996_2129.
Nicotinate => Nicotinate D-ribonucleotide. Nicotinate D-ribonucleotide + Diphosphate + ADP + Orthophosphate <=> Nicotinate + 5-Phospho-alpha-D-ribose 1-diphosphate + ATP + H2O + H+ (R01724, EC 6.3.4.21). Catalysed by nicotinate phosphoribosyltransferase: pncB (X996_1699), X996_3457.
Cob(I)alamin => Cobamide coenzyme. ATP + Cob(I)alamin <=> Triphosphate + Cobamide coenzyme (R01492, EC 2.5.1.17). Catalysed by cob(I)alamin adenosyltransferase: X996_1317; cob(I)alamin adenosyltransferase: cobO.
Biopterin => Tetrahydrobiopterin. Tetrahydrobiopterin + 2 NADP+ <=> Biopterin + 2 NADPH + 2 H+ (R01812, EC 1.5.1.33). Catalysed by pteridine reductase: X996_5102.
Pyridoxine <=> Pyridoxine phosphate. ATP + Pyridoxine <=> ADP + Pyridoxine phosphate (R01909, EC 2.7.1.35). Catalysed by pyridoxine kinase: X996_1762.
3-(4-Hydroxyphenyl)pyruvate => Homogentisate. 3-(4-Hydroxyphenyl)pyruvate + Oxygen <=> Homogentisate + CO2 (R02521, EC 1.13.11.27). Catalysed by 4-hydroxyphenylpyruvate dioxygenase: hppD (X996_865).
L-Cysteine => [Enzyme]-S-sulfanylcysteine. [Enzyme]-cysteine + L-Cysteine <=> [Enzyme]-S-sulfanylcysteine + L-Alanine (R07460, EC 2.8.1.7). Catalysed by cysteine desulfurase: iscS (X996_1877), X996_5389.
Reduced FMN => Dimethylbenzimidazole. Reduced FMN + Oxygen <=> Dimethylbenzimidazole + D-Erythrose 4-phosphate + H2O (R09083, EC 1.13.11.79). Catalysed by 5,6-dimethylbenzimidazole synthase: bluB (X996_1424).
Biopterin => 7,8-Dihydrobiopterin. 7,8-Dihydrobiopterin + NADP+ <=> Biopterin + NADPH + H+ (R12644, EC 1.5.1.33). Catalysed by pteridine reductase: X996_5102.
7,8-Dihydrobiopterin => Tetrahydrobiopterin. Tetrahydrobiopterin + NADP+ <=> 7,8-Dihydrobiopterin + NADPH + H+ (R11765, EC 1.5.1.3, 1.5.1.33). Catalysed by dihydrofolate reductase: X996_1680; pteridine reductase: X996_5102.
THF-polyglutamate <=> THF-polyglutamate. ATP + THF-polyglutamate(n) + L-Glutamate <=> ADP + Orthophosphate + THF-polyglutamate(n+1) (R04241, EC 6.3.2.17). Catalysed by dihydrofolate synthase / folylpolyglutamate synthase: folC.

Other genes on the map
X996_1805: SCP-2 sterol transfer family protein [K24843]

Modules complete in this genome
Tetrahydrofolate biosynthesis, GTP => THF (M00126)
Adenine ribonucleotide biosynthesis, IMP => ADP,ATP (M00049)
Pyrimidine ribonucleotide biosynthesis, UMP => UDP/UTP,CDP/CTP (M00052)
NAD biosynthesis, aspartate => quinolinate => NAD (M00115)
Ubiquinone biosynthesis, prokaryotes, chorismate (+ polyprenyl-PP) => ubiquinol (M00117)
Glutathione biosynthesis, glutamate => glutathione (M00118)
Pantothenate biosynthesis, valine/L-aspartate => pantothenate (M00119)
Coenzyme A biosynthesis, pantothenate => CoA (M00120)
Heme biosynthesis, plants and bacteria, glutamate => heme (M00121)
Cobalamin biosynthesis, cobyrinate a,c-diamide => cobalamin (M00122)
Biotin biosynthesis, pimeloyl-ACP/CoA => biotin (M00123)
Lipoic acid biosynthesis, plants and bacteria, octanoyl-ACP => dihydrolipoyl-E2/H (M00881)
Molybdenum cofactor biosynthesis, GTP => molybdenum cofactor (M00880)
Ubiquinone biosynthesis, O2-independent, prokaryotes, chorismate (+ polyprenyl-PP) => ubiquinol (M00989)
